Starch and sucrose metabolism in an organism or community that the file does not name
Subsystem of S19_minglc_871_04-11-2021 (andreas-wagner-uzh/community-assembly-2022), a genome-scale metabolic model of an organism or community that the file does not name. It holds 4 reactions.
The model file names no subsystems; reactions are grouped by the subsystem or pathway that their identifiers have in BiGG, VMH, KEGG or MetaCyc, so a group may be only a fragment of its pathway.

reaction | equation | compartment | EC | gene rule | PMID
R00026: beta-D-Glucoside glucohydrolase | H2O + CELB → 2 beta-D-Glucose | cytosol | - | - | -
R00028: alpha-D-Glucoside glucohydrolase | H2O + Maltose → 2 ALPHA-D-GLUCOSE | cytosol | - | - | -
R01555: Maltose:orthophosphate 1-beta-D-glucosyltransferase | Phosphate + Maltose → D-Glucose + beta-D-Glucose 1-phosphate | cytosol | - | - | -
R02728: beta-D-Glucose 1-phosphate 1,6-phosphomutase | beta-D-Glucose 1-phosphate ⇌ beta-D-Glucose 6-phosphate | cytosol | - | - | -